One subsystem of Model Exported from COBRA Toolbox (hongzhonglu/yeast_GEM_multi_omics_analysis), a genome-scale metabolic model of Saccharomyces cerevisiae S288C: 71 reactions and 6 genes.

1. 3-dehydrosphinganine reductase
   3-ketosphinganine + H+ + NADPH → NADP(+) + sphinganine  (cytoplasm)
   Genes: TSC10 [YBR265W]
   Note: model.S(602,36) curated (PR #222)

2. sphingolipid long chain base kinase (sphinganine)
   ATP + sphinganine → ADP + H+ + sphinganine 1-phosphate  (cytoplasm)
   Genes: LCB5 [YLR260W] or LCB4 [YOR171C]

3. sphinganine phosphate lyase
   sphinganine 1-phosphate → hexadecanal + O-phosphoethanolamine  (cytoplasm)
   Genes: DPL1 [YDR294C]

4. IPS phospholipase C
   H2O + mannosylinositol phosphorylceramide A (C24) → ceramide-1 (C24) + mannose-1D-myo-inositol 1-phosphate  (cytoplasm)
   Genes: ISC1 [YER019W]

5. ceramide-1 hydroxylase (24C)
   ceramide-1 (C24) + H+ + NADPH + oxygen → ceramide-2' (C24) + H2O + NADP(+)  (cytoplasm)
   Genes: SCS7 [YMR272C]

6. IPS phospholipase C
   H2O + mannosylinositol phosphorylceramide A (C26) → ceramide-1 (C26) + mannose-1D-myo-inositol 1-phosphate  (cytoplasm)
   Genes: ISC1 [YER019W]

7. ceramide-1 hydroxylase (26C)
   ceramide-1 (C26) + H+ + NADPH + oxygen → ceramide-2' (C26) + H2O + NADP(+)  (cytoplasm)
   Genes: SCS7 [YMR272C]

8. IPS phospholipase C
   H2O + mannosylinositol phosphorylceramide B' (C24) → ceramide-2' (C24) + mannose-1D-myo-inositol 1-phosphate  (cytoplasm)
   Genes: ISC1 [YER019W]

9. IPS phospholipase C
   H2O + mannosylinositol phosphorylceramide B' (C26) → ceramide-2' (C26) + mannose-1D-myo-inositol 1-phosphate  (cytoplasm)
   Genes: ISC1 [YER019W]

10. IPS phospholipase C
   H2O + mannosylinositol phosphorylceramide B (C24) → ceramide-2 (C24) + mannose-1D-myo-inositol 1-phosphate  (cytoplasm)
   Genes: ISC1 [YER019W]

11. ceramide-3 synthase (24C)
   ceramide-2 (C24) + H+ + NADPH + oxygen → ceramide-3 (C24) + H2O + NADP(+)  (cytoplasm)
   Genes: SCS7 [YMR272C]

12. ceramide-4 synthase (24C)
   ceramide-3 (C24) + H+ + NADPH + oxygen → ceramide-4 (C24) + H2O + NADP(+)  (cytoplasm)
   Genes: SCS7 [YMR272C]

13. IPS phospholipase C
   H2O + mannosylinositol phosphorylceramide B (C26) → ceramide-2 (C26) + mannose-1D-myo-inositol 1-phosphate  (cytoplasm)
   Genes: ISC1 [YER019W]

14. ceramide-3 synthase (26C)
   ceramide-2 (C26) + H+ + NADPH + oxygen → ceramide-3 (C26) + H2O + NADP(+)  (cytoplasm)
   Genes: SCS7 [YMR272C]

15. ceramide-4 synthase (26C)
   ceramide-3 (C26) + H+ + NADPH + oxygen → ceramide-4 (C26) + H2O + NADP(+)  (cytoplasm)
   Genes: SCS7 [YMR272C]

16. IPS phospholipase C
   H2O + mannosylinositol phosphorylceramide C (C24) → ceramide-3 (C24) + mannose-1D-myo-inositol 1-phosphate  (cytoplasm)
   Genes: ISC1 [YER019W]

17. IPS phospholipase C
   H2O + mannosylinositol phosphorylceramide C (C26) → ceramide-3 (C26) + mannose-1D-myo-inositol 1-phosphate  (cytoplasm)
   Genes: ISC1 [YER019W]

18. IPS phospholipase C
   H2O + mannosylinositol phosphorylceramide D (C24) → ceramide-4 (C24) + mannose-1D-myo-inositol 1-phosphate  (cytoplasm)
   Genes: ISC1 [YER019W]

19. IPS phospholipase C
   H2O + mannosylinositol phosphorylceramide D (C26) → ceramide-4 (C26) + mannose-1D-myo-inositol 1-phosphate  (cytoplasm)
   Genes: ISC1 [YER019W]

20. IPS phospholipase C
   H2O + inositol phosphomannosylinositol phosphoceramide A (C24) → ceramide-1 (C24) + mannose-(1D-myo-inositol 1-phosphate)2  (cytoplasm)
   Genes: ISC1 [YER019W]

21. IPS phospholipase C
   H2O + inositol phosphomannosylinositol phosphoceramide A (C26) → ceramide-1 (C26) + mannose-(1D-myo-inositol 1-phosphate)2  (cytoplasm)
   Genes: ISC1 [YER019W]

22. IPS phospholipase C
   H2O + inositol phosphomannosylinositol phosphoceramide B' (C24) → ceramide-2' (C24) + mannose-(1D-myo-inositol 1-phosphate)2  (cytoplasm)
   Genes: ISC1 [YER019W]

23. IPS phospholipase C
   H2O + inositol phosphomannosylinositol phosphoceramide B' (C26) → ceramide-2' (C26) + mannose-(1D-myo-inositol 1-phosphate)2  (cytoplasm)
   Genes: ISC1 [YER019W]

24. IPS phospholipase C
   H2O + inositol phosphomannosylinositol phosphoceramide B (C24) → ceramide-2 (C24) + mannose-(1D-myo-inositol 1-phosphate)2  (cytoplasm)
   Genes: ISC1 [YER019W]

25. IPS phospholipase C
   H2O + inositol phosphomannosylinositol phosphoceramide B (C26) → ceramide-2 (C26) + mannose-(1D-myo-inositol 1-phosphate)2  (cytoplasm)
   Genes: ISC1 [YER019W]

26. IPS phospholipase C
   H2O + inositol phosphomannosylinositol phosphoceramide C (C24) → ceramide-3 (C24) + mannose-(1D-myo-inositol 1-phosphate)2  (cytoplasm)
   Genes: ISC1 [YER019W]

27. IPS phospholipase C
   H2O + inositol phosphomannosylinositol phosphoceramide C (C26) → ceramide-3 (C26) + mannose-(1D-myo-inositol 1-phosphate)2  (cytoplasm)
   Genes: ISC1 [YER019W]

28. IPS phospholipase C
   H2O + inositol phosphomannosylinositol phosphoceramide D (C24) → ceramide-4 (C24) + mannose-(1D-myo-inositol 1-phosphate)2  (cytoplasm)
   Genes: ISC1 [YER019W]

29. IPS phospholipase C
   H2O + inositol phosphomannosylinositol phosphoceramide D (C26) → ceramide-4 (C26) + mannose-(1D-myo-inositol 1-phosphate)2  (cytoplasm)
   Genes: ISC1 [YER019W]

30. IPS phospholipase C
   H2O + inositol-P-ceramide A (C24) → 1D-myo-inositol 3-phosphate + ceramide-1 (C24) + 2 H+  (cytoplasm)
   Genes: ISC1 [YER019W]
   Note: model.S(606,481) curated (PR #222)

31. IPS phospholipase C
   H2O + inositol-P-ceramide A (C26) → 1D-myo-inositol 3-phosphate + ceramide-1 (C26) + 2 H+  (cytoplasm)
   Genes: ISC1 [YER019W]
   Note: model.S(606,482) curated (PR #222)

32. IPS phospholipase C
   H2O + inositol-P-ceramide B' (C24) → 1D-myo-inositol 3-phosphate + ceramide-2' (C24) + 2 H+  (cytoplasm)
   Genes: ISC1 [YER019W]
   Note: model.S(606,483) curated (PR #222)

33. IPS phospholipase C
   H2O + inositol-P-ceramide B' (C26) → 1D-myo-inositol 3-phosphate + ceramide-2' (C26) + 2 H+  (cytoplasm)
   Genes: ISC1 [YER019W]
   Note: model.S(606,484) curated (PR #222)

34. IPS phospholipase C
   H2O + inositol-P-ceramide B (C24) → 1D-myo-inositol 3-phosphate + ceramide-2 (C24) + 2 H+  (cytoplasm)
   Genes: ISC1 [YER019W]
   Note: model.S(606,485) curated (PR #222)

35. IPS phospholipase C
   H2O + inositol-P-ceramide B (C26) → 1D-myo-inositol 3-phosphate + ceramide-2 (C26) + 2 H+  (cytoplasm)
   Genes: ISC1 [YER019W]
   Note: model.S(606,486) curated (PR #222)

36. IPS phospholipase C
   H2O + inositol-P-ceramide C (C24) → 1D-myo-inositol 3-phosphate + ceramide-3 (C24) + 2 H+  (cytoplasm)
   Genes: ISC1 [YER019W]
   Note: model.S(606,487) curated (PR #222)

37. IPS phospholipase C
   H2O + inositol-P-ceramide C (C26) → 1D-myo-inositol 3-phosphate + ceramide-3 (C26) + 2 H+  (cytoplasm)
   Genes: ISC1 [YER019W]
   Note: model.S(606,488) curated (PR #222)

38. IPS phospholipase C
   H2O + inositol-P-ceramide D (C24) → 1D-myo-inositol 3-phosphate + ceramide-4 (C24) + 2 H+  (cytoplasm)
   Genes: ISC1 [YER019W]
   Note: model.S(606,489) curated (PR #222)

39. IPS phospholipase C
   H2O + inositol-P-ceramide D (C26) → 1D-myo-inositol 3-phosphate + ceramide-4 (C26) + 2 H+  (cytoplasm)
   Genes: ISC1 [YER019W]
   Note: model.S(606,490) curated (PR #222)

40. IPS phospholipase C
   H2O + mannosylinositol phosphorylceramide A (C24) → ceramide-1 (C24) + mannose-1D-myo-inositol 1-phosphate  (cytoplasm)
   Genes: ISC1 [YER019W]

41. IPS phospholipase C
   H2O + mannosylinositol phosphorylceramide A (C26) → ceramide-1 (C26) + mannose-1D-myo-inositol 1-phosphate  (cytoplasm)
   Genes: ISC1 [YER019W]

42. IPS phospholipase C
   H2O + mannosylinositol phosphorylceramide B' (C24) → ceramide-2' (C24) + mannose-1D-myo-inositol 1-phosphate  (cytoplasm)
   Genes: ISC1 [YER019W]

43. IPS phospholipase C
   H2O + mannosylinositol phosphorylceramide B' (C26) → ceramide-2' (C26) + mannose-1D-myo-inositol 1-phosphate  (cytoplasm)
   Genes: ISC1 [YER019W]

44. IPS phospholipase C
   H2O + mannosylinositol phosphorylceramide B (C24) → ceramide-2 (C24) + mannose-1D-myo-inositol 1-phosphate  (cytoplasm)
   Genes: ISC1 [YER019W]

45. IPS phospholipase C
   H2O + mannosylinositol phosphorylceramide B (C26) → ceramide-2 (C26) + mannose-1D-myo-inositol 1-phosphate  (cytoplasm)
   Genes: ISC1 [YER019W]

46. IPS phospholipase C
   H2O + mannosylinositol phosphorylceramide C (C24) → ceramide-3 (C24) + mannose-1D-myo-inositol 1-phosphate  (cytoplasm)
   Genes: ISC1 [YER019W]

47. IPS phospholipase C
   H2O + mannosylinositol phosphorylceramide C (C26) → ceramide-3 (C26) + mannose-1D-myo-inositol 1-phosphate  (cytoplasm)
   Genes: ISC1 [YER019W]

48. IPS phospholipase C
   H2O + mannosylinositol phosphorylceramide D (C24) → ceramide-4 (C24) + mannose-1D-myo-inositol 1-phosphate  (cytoplasm)
   Genes: ISC1 [YER019W]

49. IPS phospholipase C
   H2O + mannosylinositol phosphorylceramide D (C26) → ceramide-4 (C26) + mannose-1D-myo-inositol 1-phosphate  (cytoplasm)
   Genes: ISC1 [YER019W]

50. IPS phospholipase C
   H2O + inositol phosphomannosylinositol phosphoceramide A (C24) → ceramide-1 (C24) + mannose-(1D-myo-inositol 1-phosphate)2  (cytoplasm)
   Genes: ISC1 [YER019W]

51. IPS phospholipase C
   H2O + inositol phosphomannosylinositol phosphoceramide A (C26) → ceramide-1 (C26) + mannose-(1D-myo-inositol 1-phosphate)2  (cytoplasm)
   Genes: ISC1 [YER019W]

52. IPS phospholipase C
   H2O + inositol phosphomannosylinositol phosphoceramide B' (C24) → ceramide-2' (C24) + mannose-(1D-myo-inositol 1-phosphate)2  (cytoplasm)
   Genes: ISC1 [YER019W]

53. IPS phospholipase C
   H2O + inositol phosphomannosylinositol phosphoceramide B' (C26) → ceramide-2' (C26) + mannose-(1D-myo-inositol 1-phosphate)2  (cytoplasm)
   Genes: ISC1 [YER019W]

54. IPS phospholipase C
   H2O + inositol phosphomannosylinositol phosphoceramide B (C24) → ceramide-2 (C24) + mannose-(1D-myo-inositol 1-phosphate)2  (cytoplasm)
   Genes: ISC1 [YER019W]

55. IPS phospholipase C
   H2O + inositol phosphomannosylinositol phosphoceramide B (C26) → ceramide-2 (C26) + mannose-(1D-myo-inositol 1-phosphate)2  (cytoplasm)
   Genes: ISC1 [YER019W]

56. IPS phospholipase C
   H2O + inositol phosphomannosylinositol phosphoceramide C (C24) → ceramide-3 (C24) + mannose-(1D-myo-inositol 1-phosphate)2  (cytoplasm)
   Genes: ISC1 [YER019W]

57. IPS phospholipase C
   H2O + inositol phosphomannosylinositol phosphoceramide C (C26) → ceramide-3 (C26) + mannose-(1D-myo-inositol 1-phosphate)2  (cytoplasm)
   Genes: ISC1 [YER019W]

58. IPS phospholipase C
   H2O + inositol phosphomannosylinositol phosphoceramide D (C24) → ceramide-4 (C24) + mannose-(1D-myo-inositol 1-phosphate)2  (cytoplasm)
   Genes: ISC1 [YER019W]

59. IPS phospholipase C
   H2O + inositol phosphomannosylinositol phosphoceramide D (C26) → ceramide-4 (C26) + mannose-(1D-myo-inositol 1-phosphate)2  (cytoplasm)
   Genes: ISC1 [YER019W]

60. IPS phospholipase C
   H2O + inositol-P-ceramide A (C24) → 1D-myo-inositol 1-phosphate + ceramide-1 (C24) + 2 H+  (cytoplasm)
   Genes: ISC1 [YER019W]
   Note: model.S(602,511) curated (PR #222)

61. IPS phospholipase C
   H2O + inositol-P-ceramide A (C26) → 1D-myo-inositol 1-phosphate + ceramide-1 (C26) + 2 H+  (cytoplasm)
   Genes: ISC1 [YER019W]
   Note: model.S(602,512) curated (PR #222)

62. IPS phospholipase C
   H2O + inositol-P-ceramide B' (C24) → 1D-myo-inositol 1-phosphate + ceramide-2' (C24) + 2 H+  (cytoplasm)
   Genes: ISC1 [YER019W]
   Note: model.S(602,513) curated (PR #222)

63. IPS phospholipase C
   H2O + inositol-P-ceramide B' (C26) → 1D-myo-inositol 1-phosphate + ceramide-2' (C26) + 2 H+  (cytoplasm)
   Genes: ISC1 [YER019W]
   Note: model.S(602,514) curated (PR #222)

64. IPS phospholipase C
   H2O + inositol-P-ceramide B (C24) → 1D-myo-inositol 1-phosphate + ceramide-2 (C24) + 2 H+  (cytoplasm)
   Genes: ISC1 [YER019W]
   Note: model.S(602,515) curated (PR #222)

65. IPS phospholipase C
   H2O + inositol-P-ceramide B (C26) → 1D-myo-inositol 1-phosphate + ceramide-2 (C26) + 2 H+  (cytoplasm)
   Genes: ISC1 [YER019W]
   Note: model.S(602,516) curated (PR #222)

66. IPS phospholipase C
   H2O + inositol-P-ceramide C (C24) → 1D-myo-inositol 1-phosphate + ceramide-3 (C24) + 2 H+  (cytoplasm)
   Genes: ISC1 [YER019W]
   Note: model.S(602,517) curated (PR #222)

67. IPS phospholipase C
   H2O + inositol-P-ceramide C (C26) → 1D-myo-inositol 1-phosphate + ceramide-3 (C26) + 2 H+  (cytoplasm)
   Genes: ISC1 [YER019W]
   Note: model.S(602,518) curated (PR #222)

68. IPS phospholipase C
   H2O + inositol-P-ceramide D (C24) → 1D-myo-inositol 1-phosphate + ceramide-4 (C24) + 2 H+  (cytoplasm)
   Genes: ISC1 [YER019W]
   Note: model.S(602,519) curated (PR #222)

69. IPS phospholipase C
   H2O + inositol-P-ceramide D (C26) → 1D-myo-inositol 1-phosphate + ceramide-4 (C26) + 2 H+  (cytoplasm)
   Genes: ISC1 [YER019W]
   Note: model.S(602,520) curated (PR #222)

70. sphingolipid long chain base kinase (phytosphingosine)
   ATP + phytosphingosine → ADP + H+ + phytosphingosine 1-phosphate  (cytoplasm)
   Genes: LCB5 [YLR260W] or LCB4 [YOR171C]

71. Phytosphingosine phosphate lyase
   phytosphingosine 1-phosphate → 2-hydroxyhexadecanal + O-phosphoethanolamine  (cytoplasm)
   Genes: DPL1 [YDR294C]

Subsystem: Sphingolipid metabolism